blankName (saracardoso/Metabolic_Models): Phenylalanine metabolism
Organism: Homo sapiens
6 reactions and 3 genes.

- AKG + phenylalanine ⇌ glutamate + phenylpyruvate in the mitochondria. Phenylalanine Transaminase, Mitochondrial (EC 2.6.1.58), encoded by GOT2 or TAT. MetaNetX MNXR102631.
- NAD+ + Phenyllactate → H+ + NADH + phenylpyruvate in the cytosol. Formation of Phenyl-Lactate (EC 1.1.1.28), no gene assigned. Closed in the default model.
- H+ + NADPH + O2 + 3-(3-Hydroxy-Phenyl)Propionate → H2O + NADP+ + 3-(3-Hydroxy-Phenyl)Propionate Hydroxy Derivative in the cytosol. Hydroxylation of 3- (3-Hydroxyphenyl)Propionate (EC 3.1.1.4), no gene assigned. PMID 11375750.
- UDP-glucuronate + 3-(3-Hydroxy-Phenyl)Propionate Hydroxy Derivative → H+ + UDP + 3-(3-Hydroxy-Phenyl)Propionate Hydroxy Derivative Glucuronide in the cytosol. Glucuronidation of 3- (3-Hydroxyphenyl)Propionate Hydroxy Derivative, no gene assigned. PMID 11375750.
- ATP + CoA + phenylacetate → AMP + PPi + phenylacetyl-CoA in the mitochondria. Phenylacetate Coenzyme A Ligase, Mitochondrial, no gene assigned. Closed in the default model.
- glycine + phenylacetyl-CoA → CoA + H+ + phenylacetylglycine in the mitochondria. Glycine-N-Acetyltransferase, encoded by GLYAT. PMID 18854818, 21591676. Rhea 27853, 27850; MetaNetX MNXR102612. Closed in the default model.